Pathway: Efferocytosis - Variovorax sp. EBFNA2
KEGG pathway vae04148
Organism: Variovorax sp. EBFNA2 (Prokaryotes > Bacteria > Betaproteobacteria > Variovorax)
The steps and any description are KEGG's general ones. This genome's genes are matched to them by orthology.
Only part of this genome's gene assignments is listed here.
Class: Cellular Processes > Transport and catabolism

## Genes
  petA (RZE79_05695): ubiquinol-cytochrome c reductase iron-sulfur subunit [K00411; EC 7.1.1.8]
  rocF (RZE79_27635): arginase [K01476; EC 3.5.3.1]
